Toluene degradation in Sinorhizobium meliloti 2011
Subsystem of Path2Models BMID000000142806, a genome-scale metabolic model of Sinorhizobium meliloti 2011. It holds 4 reactions and 5 genes.
The model assigns no subsystems; reactions are grouped by the KEGG pathway of their KEGG reaction, so a group may be only a fragment of its pathway. Arrows are two-way because the pipeline did not curate directions.

1. dienelactone hydrolase (MNXR58015_i), EC 3.1.1.45
   H2O + 3-Chloro-2-methyldienelactone ⇌ H(+) + 3-chloro-2-methyl-maleylacetate  (intracellular)
   Genes: SM2011_c00817
   KEGG R09220

2. dienelactone hydrolase (MNXR10797_i), EC 3.1.1.-, 3.1.1.45
   H2O + 2-chloro-5-methyl-dienelactone ⇌ H(+) + 2-chloro-5-methyl-maleylacetate  (intracellular)
   Genes: SM2011_c00817
   KEGG R09222

3. Toluene,NADPH:oxogen oxidoreductase (3-hydroxylating) (MNXR15357_i), EC 1.14.13.-
   H2O + 3-phenylphenol + NADP(+) ⇌ H(+) + dioxygen + NADPH + toluene  (intracellular)
   Genes: SM2011_c03958
   KEGG R03562

4. toluene,NADH:oxygen oxidoreductase (1,2-hydroxylating) (MNXR7592_i), EC 1.14.12.11
   H(+) + NADH(2-) + dioxygen + toluene ⇌ toluene-cis-1,2-dihydrodiol + NAD(+)  (intracellular)
   Genes: SM2011_a2053 or SM2011_b20819 or SM2011_c01993
   KEGG R03559

Genes: SM2011_a2053, SM2011_b20819, SM2011_c01993, SM2011_c00817, SM2011_c03958